Butanoate metabolism in Acinetobacter baumannii OIFC109
Subsystem of AGORA2 Acinetobacter baumannii OIFC109, a genome-scale metabolic model of Acinetobacter baumannii OIFC109, version 2.01. It holds 12 reactions and 23 genes.

- Acetoacetyl-CoA + Acetate ⇌ Acetoacetate + Acetyl-CoA in the cytosol. Acetyl-CoA:acetoacetyl-CoA transferase, reversible (EC 2.8.3.8), encoded by unknown gene and ACIN5109_RS17855. MetaNetX MNXR340.
- (R)-Acetoin + CoA + NAD+ ⇌ Acetaldehyde + Acetyl-CoA + H+ + NADH in the cytosol. acetoin dehydrogenase complex (EC 2.3.1.190), encoded by ACIN5109_RS18015 and ACIN5109_RS18025 and ACIN5109_RS18010 and ACIN5109_RS18020. MetaNetX MNXR9077.
- Acetate + Butanoyl-CoA ⇌ Acetyl-CoA + Butyrate in the cytosol. Acetyl-CoA:butyrate-CoA transferase, reversible (EC 2.8.3.8), encoded by ACIN5109_RS17855 and unknown gene. MetaNetX MNXR980.
- H+ + trans-Hex-2-enoyl-CoA + NADH ⇌ Hexanoyl-CoA (n-C6:0CoA) + NAD+ in the cytosol. acyl-CoA dehydrogenase (hexanoyl-CoA) (EC 1.3.8.1), encoded by ACIN5109_RS16910 or ACIN5109_RS11360 or ACIN5109_RS06940 or ACIN5109_RS06670 or ACIN5109_RS12645. MetaNetX MNXR413.
- R R 2 3 Butanediol + NAD+ ⇌ (R)-Acetoin + H+ + NADH in the cytosol. R R butanediol dehydrogenase (EC 1.1.1.4), encoded by ACIN5109_RS18000. MetaNetX MNXR79587.
- Hydroxymethylglutaryl-CoA → Acetoacetate + Acetyl-CoA in the cytosol. Hydroxymethylglutaryl-CoA lyase (EC 4.1.3.4), encoded by ACIN5109_RS05750. MetaNetX MNXR2984.
- D-Malate + NAD+ → CO2 + NADH + Pyruvate in the cytosol. malate decarboxylating oxidoreductase (decarboxylating) (EC 1.1.1.83), encoded by ACIN5109_RS22165 and ACIN5109_RS22165. MetaNetX MNXR3382.
- Acetoacetyl-CoA + H+ + NADPH → (S)-3-hydroxybutanoyl-CoA(4-) + NADP+ in the cytosol. acetoacetyl-CoA reductase reversible, encoded by ACIN5109_RS05820.
- (S)-3-hydroxybutanoyl-CoA(4-) ⇌ (R)-3-hydroxybutanoyl-CoA(4-) in the cytosol. (S)-3-Hydroxybutanoyl-coa[c] 3-epimerase (EC 5.1.2.3), encoded by ACIN5109_RS19715 or ACIN5109_RS10625. MetaNetX MNXR6494.
- (S,S)-2,3-Butanediol + NAD+ ⇌ (S)-Acetoin + H+ + NADH in the cytosol. (S,S)-Butane-2,3-diol:NAD+ oxidoreductase (EC 1.1.1.76), encoded by ACIN5109_RS18000 or ACIN5109_RS18005. MetaNetX MNXR7182.
- crotonoyl-CoA(4-) + H+ + NADH ⇌ Butanoyl-CoA + NAD+ in the cytosol. acyl-CoA dehydrogenase (butanoyl-CoA) (EC 1.3.8.1), encoded by (ACIN5109_RS16910 or ACIN5109_RS11360 or ACIN5109_RS06940 or ACIN5109_RS06670 or ACIN5109_RS12645) or (ACIN5109_RS05855 or ACIN5109_RS15315 or ACIN5109_RS07570 or ACIN5109_RS05805 or ACIN5109_RS12095). MetaNetX MNXR410.
- Butanoyl-CoA + FAD → crotonoyl-CoA(4-) + FADH2 in the cytosol. acyl-CoA dehydrogenase (butanoyl-CoA), encoded by ACIN5109_RS05730.

Genes: ACIN5109_RS19715, ACIN5109_RS10625, ACIN5109_RS17855, ACIN5109_RS16910, ACIN5109_RS11360, ACIN5109_RS06940, ACIN5109_RS06670, ACIN5109_RS12645, ACIN5109_RS05855, ACIN5109_RS15315, ACIN5109_RS07570, ACIN5109_RS05805, ACIN5109_RS12095, ACIN5109_RS05730, ACIN5109_RS18015, ACIN5109_RS18025, ACIN5109_RS18010, ACIN5109_RS18020, ACIN5109_RS18000, ACIN5109_RS05750, ACIN5109_RS22165, ACIN5109_RS05820, ACIN5109_RS18005